One subsystem of SRR22360821_bin.11 (ParkinsonLab/Chicken_microbiome), a genome-scale metabolic model of an organism or community that the file does not name: 44 reactions and 5 genes.

- H+ + NADH + But-2-enoyl-[acyl-carrier protein] -> NAD + Butyryl-ACP in the cytosol. Butyryl-[acyl-carrier protein]:malonyl-CoA C-acyltransferase(decarboxylating, oxoacyl- and enoyl-reducing) (EC 1.3.1.9), encoded by k141_39341_2503_1790 or k141_70508_730_2. KEGG R04429; MetaNetX MNXR108883.
- H+ + Butyryl-ACP + Malonyl-acyl-carrierprotein- -> CO2 + 3-Oxohexanoyl-[acp] + ACP in the cytosol. butyryl-[acyl-carrier protein]:malonyl-[acyl-carrier-protein] C-acyltransferase (decarboxylating) (EC 2.3.1.179, 2.3.1.41), encoded by k141_2676_1629_709 or k141_70508_1980_1039. KEGG R04952; MetaNetX MNXR109245.
- NADP + D-3-Hydroxyhexanoyl-[acp] <-> H+ + NADPH + 3-Oxohexanoyl-[acp] in the cytosol. (3R)-3-Hydroxyhexanoyl-[acyl-carrier-protein]:NADP+ oxidoreductase (EC 1.1.1.100), encoded by k141_39341_891_160. KEGG R04953; MetaNetX MNXR94952.
- H+ + NADH + (2E)-Tetradecenoyl-[acp] -> NAD + Myristoyl-ACP in the cytosol. Tetradecanoyl-[acyl-carrier protein]:malonyl-CoA C-acyltransferase(decarboxylating, oxoacyl- and enoyl-reducing) (EC 1.3.1.9), encoded by k141_39341_2503_1790 or k141_70508_730_2. KEGG R04966; MetaNetX MNXR109255.
- H+ + Myristoyl-ACP + Malonyl-acyl-carrierprotein- -> CO2 + 3-oxohexadecanoyl-acp + ACP in the cytosol. Tetradecanoyl-[acyl-carrier protein]:malonyl-[acyl-carrier-protein] C-acyltransferase (decarboxylating) (EC 2.3.1.179, 2.3.1.41), encoded by k141_2676_1629_709 or k141_70508_1980_1039. KEGG R04968; MetaNetX MNXR109257.
- NADP + R-3-hydroxypalmitoyl-acyl-carrierprotein- <-> H+ + NADPH + 3-oxohexadecanoyl-acp in the cytosol. (3R)-3-Hydroxypalmitoyl-[acyl-carrier-protein]:NADP+ oxidoreductase (EC 1.1.1.100), encoded by k141_39341_891_160. KEGG R04543; MetaNetX MNXR94946.
- H+ + NADH + (2E)-Dodecenoyl-[acp] -> NAD + Dodecanoyl-ACP in the cytosol. Dodecanoyl-[acyl-carrier protein]:malonyl-CoA C-acyltransferase(decarboxylating, oxoacyl- and enoyl-reducing) (EC 1.3.1.9), encoded by k141_39341_2503_1790 or k141_70508_730_2. KEGG R04724; MetaNetX MNXR109080.
- H+ + Dodecanoyl-ACP + Malonyl-acyl-carrierprotein- -> CO2 + 3-oxotetradecanoyl-acp + ACP in the cytosol. dodecanoyl-[acyl-carrier-protein]:malonyl-[acyl-carrier-protein] C-acyltransferase (decarboxylating) (EC 2.3.1.179, 2.3.1.41), encoded by k141_2676_1629_709 or k141_70508_1980_1039. KEGG R04726; MetaNetX MNXR109082.
- NADP + HMA <-> H+ + NADPH + 3-oxotetradecanoyl-acp in the cytosol. (3R)-3-Hydroxytetradecanoyl-[acyl-carrier-protein]:NADP+ oxidoreductase (EC 1.1.1.100), encoded by k141_39341_891_160. KEGG R04566; MetaNetX MNXR94944.
- H+ + NADH + (2E)-Octenoyl-[acp] -> NAD + Octanoyl-ACP in the cytosol. Octanoyl-[acyl-carrier protein]:malonyl-CoA C-acyltransferase(decarboxylating, oxoacyl- and enoyl-reducing) (EC 1.3.1.9), encoded by k141_39341_2503_1790 or k141_70508_730_2. KEGG R04958; MetaNetX MNXR109249.
- H+ + Octanoyl-ACP + Malonyl-acyl-carrierprotein- -> CO2 + 3-oxodecanoyl-acp + ACP in the cytosol. Octanoyl-[acyl-carrier protein]:malonyl-[acyl-carrier-protein] C-acyltransferase (decarboxylating) (EC 2.3.1.179, 2.3.1.41), encoded by k141_2676_1629_709 or k141_70508_1980_1039. KEGG R04960; MetaNetX MNXR109251.
- H+ + NADPH + 3-oxodecanoyl-acp -> NADP + (R)-3-Hydroxydecanoyl-[acyl-carrier protein] in the cytosol. (3R)-3-Hydroxydecanoyl-[acyl-carrier-protein]:NADP+ oxidoreductase (EC 1.1.1.100), encoded by k141_39341_891_160. KEGG R04534; MetaNetX MNXR94941.
- H+ + NADH + (2E)-Hexenoyl-[acp] -> NAD + Hexanoyl-ACP in the cytosol. Hexanoyl-[acyl-carrier protein]:malonyl-CoA C-acyltransferase(decarboxylating, oxoacyl- and enoyl-reducing) (EC 1.3.1.9), encoded by k141_39341_2503_1790 or k141_70508_730_2. KEGG R04955; MetaNetX MNXR109246.
- H+ + Hexanoyl-ACP + Malonyl-acyl-carrierprotein- -> CO2 + 3-oxooctanoyl-acp + ACP in the cytosol. hexanoyl-[acyl-carrier protein]:malonyl-[acyl-carrier-protein] C-acyltransferase (decarboxylating) (EC 2.3.1.179, 2.3.1.41), encoded by k141_2676_1629_709 or k141_70508_1980_1039. KEGG R04957; MetaNetX MNXR109248.
- NADP + (R)-3-Hydroxyoctanoyl-[acyl-carrier protein] <-> H+ + NADPH + 3-oxooctanoyl-acp in the cytosol. (3R)-3-Hydroxyoctanoyl-[acyl-carrier-protein]:NADP+ oxidoreductase (EC 1.1.1.100), encoded by k141_39341_891_160. KEGG R04536; MetaNetX MNXR94953.
- H+ + NADH + (2E)-Decenoyl-[acp] -> NAD + Decanoyl-ACP in the cytosol. Decanoyl-[acyl-carrier protein]:malonyl-CoA C-acyltransferase(decarboxylating, oxoacyl- and enoyl-reducing) (EC 1.3.1.9), encoded by k141_39341_2503_1790 or k141_70508_730_2. KEGG R04961; MetaNetX MNXR109252.
- H+ + Decanoyl-ACP + Malonyl-acyl-carrierprotein- -> CO2 + 3-oxododecanoyl-acp + ACP in the cytosol. Decanoyl-[acyl-carrier protein]:malonyl-[acyl-carrier-protein] C-acyltransferase (decarboxylating) (EC 2.3.1.179, 2.3.1.41), encoded by k141_2676_1629_709 or k141_70508_1980_1039. KEGG R04963; MetaNetX MNXR109254.
- NADP + D-3-Hydroxydodecanoyl-[acp] <-> H+ + NADPH + 3-oxododecanoyl-acp in the cytosol. (3R)-3-Hydroxydodecanoyl-[acyl-carrier-protein]:NADP+ oxidoreductase (EC 1.1.1.100), encoded by k141_39341_891_160. KEGG R04964; MetaNetX MNXR94942.
- H+ + NADH + (2E)-Hexadecenoyl-[acp] -> NAD + hexadecanoyl-acp in the cytosol. Hexadecanoyl-[acyl-carrier protein]:malonyl-CoA C-acyltransferase(decarboxylating, oxoacyl- and enoyl-reducing) (EC 1.3.1.9), encoded by k141_39341_2503_1790 or k141_70508_730_2. KEGG R04969; MetaNetX MNXR109258.
- NADP + (R)-3-Hydroxybutanoyl-[acyl-carrier protein] <-> H+ + NADPH + Acetoacetyl-ACP in the cytosol. (3R)-3-Hydroxybutanoyl-[acyl-carrier protein]:NADP+ oxidoreductase (EC 1.1.1.100), encoded by k141_39341_891_160. KEGG R04533; MetaNetX MNXR94951.
- H+ + NADH + trans-2,3-Dehydroacyl-[acyl-carrier protein] -> NAD + Acyl-[acyl-carrier protein] in the cytosol. acyl-[acyl-carrier-protein]:NAD+ oxidoreductase (EC 1.3.1.9), encoded by k141_39341_2503_1790 or k141_70508_730_2. KEGG R01403; MetaNetX MNXR106970.
- H+ + NADH + (2E)-Octadecenoyl-[acp] -> NAD + Stearoyl-[acyl-carrier protein] in the cytosol. rxn07579 (EC 1.3.1.9), encoded by k141_39341_2503_1790 or k141_70508_730_2. KEGG R07765; MetaNetX MNXR111353.
- H+ + Malonyl-acyl-carrierprotein- + cis-dec-3-enoyl-[acyl-carrier protein] -> CO2 + ACP + 3-oxo-cis-dodec-5-enoyl-[acyl-carrier protein] in the cytosol. 3-oxoacyl-[acyl-carrier-protein] synthase (n-C12:1) (EC 2.3.1.179, 2.3.1.41), encoded by k141_2676_1629_709.
- H+ + NADPH + 3-oxo-cis-dodec-5-enoyl-[acyl-carrier protein] <-> NADP + (R)-3-hydroxy-cis-dodec-5-enoyl-[acyl-carrier protein] in the cytosol. 3-oxoacyl-[acyl-carrier-protein] reductase (n-C12:1) (EC 1.1.1.100), encoded by k141_39341_891_160.
- H+ + NADH + trans-3-cis-5-dodecenoyl-[acyl-carrier protein] <-> NAD + cis-dodec-5-enoyl-[acyl-carrier protein] in the cytosol. enoyl-[acyl-carrier-protein] reductase (NADH) (n-C12:1) (EC 1.3.1.9), encoded by k141_39341_2503_1790 or k141_70508_730_2.
- H+ + Malonyl-acyl-carrierprotein- + cis-dodec-5-enoyl-[acyl-carrier protein] -> CO2 + ACP + 3-oxo-cis-myristol-7-eoyl-[acyl-carrier protein] in the cytosol. 3-oxoacyl-[acyl-carrier-protein] synthase (n-C14:1) (EC 2.3.1.179, 2.3.1.41), encoded by k141_2676_1629_709.
- H+ + NADPH + 3-oxo-cis-myristol-7-eoyl-[acyl-carrier protein] <-> NADP + (R)-3-hydroxy-cis-myristol-7-eoyl-[acyl-carrier protein] in the cytosol. 3-oxoacyl-[acyl-carrier-protein] reductase (n-C14:1) (EC 1.1.1.100), encoded by k141_39341_891_160.
- H+ + NADH + trans-3-cis-7-myristoleoyl-[acyl-carrier protein] <-> NAD + Tetradecenoyl-ACP in the cytosol. enoyl-[acyl-carrier-protein] reductase (NADH) (n-C14:1) (EC 1.3.1.9), encoded by k141_39341_2503_1790 or k141_70508_730_2.
- H+ + Malonyl-acyl-carrierprotein- + Tetradecenoyl-ACP -> CO2 + ACP + 3-oxo-cis-palm-9-eoyl-[acyl-carrier protein] in the cytosol. 3-oxoacyl-[acyl-carrier-protein] synthase (n-C16:1) (EC 2.3.1.179, 2.3.1.41), encoded by k141_2676_1629_709.
- H+ + NADPH + 3-oxo-cis-palm-9-eoyl-[acyl-carrier protein] <-> NADP + (R)-3-hydroxy-cis-palm-9-eoyl-[acyl-carrier protein] in the cytosol. 3-oxoacyl-[acyl-carrier-protein] reductase (n-C16:1) (EC 1.1.1.100), encoded by k141_39341_891_160.
- H+ + NADH + (2E)-Hexadecenoyl-[acp] -> NAD + Palmitoyl-ACP in the cytosol. trans hexadecenoyl-[acp] reductase (EC 1.3.1.9), encoded by k141_39341_2503_1790 or k141_70508_730_2.
- H+ + Malonyl-acyl-carrierprotein- + Palmitoyl-ACP -> CO2 + ACP + 3-Oxooctadecanoyl-[acyl-carrier protein] in the cytosol. 3-oxoacyl-[acyl-carrier-protein] synthase (n-C18:0) (EC 2.3.1.179, 2.3.1.41), encoded by k141_2676_1629_709.
- H+ + NADPH + 3-Oxooctadecanoyl-[acyl-carrier protein] <-> NADP + R-3-Hydroxyoctadecanoyl-acyl-carrierprotein- in the cytosol. 3-oxoacyl-[acyl-carrier-protein] reductase (n-C18:0) (EC 1.1.1.100), encoded by k141_39341_891_160.
- H+ + NADH + trans-3-cis-9-palmitoleoyl-[acyl-carrier protein] <-> NAD + Hexadecenoyl-ACP in the cytosol. enoyl-[acyl-carrier-protein] reductase (NADH) (n-C16:1) (EC 1.3.1.9), encoded by k141_39341_2503_1790 or k141_70508_730_2.
- H+ + Malonyl-acyl-carrierprotein- + Hexadecenoyl-ACP -> CO2 + ACP + 3-oxo-cis-vacc-11-enoyl-[acyl-carrier protein] in the cytosol. 3-oxoacyl-[acyl-carrier-protein] synthase (n-C18:1) (EC 2.3.1.179, 2.3.1.41), encoded by k141_2676_1629_709.
- H+ + NADPH + 3-oxo-cis-vacc-11-enoyl-[acyl-carrier protein] <-> NADP + (R)-3-hydroxy-cis-vacc-11-enoyl-[acyl-carrier protein] in the cytosol. 3-oxoacyl-[acyl-carrier-protein] reductase (n-C18:1) (EC 1.1.1.100), encoded by k141_39341_891_160.
- H+ + NADH + trans-3-cis-11-vacceoyl-[acyl-carrier protein] <-> NAD + Octadecenoyl-ACP in the cytosol. enoyl-[acyl-carrier-protein] reductase (NADH) (n-C18:1) (EC 1.3.1.9), encoded by k141_39341_2503_1790 or k141_70508_730_2.
- 12 H+ + 8 NADPH + 4 Malonyl-acyl-carrierprotein- + Iso-C6:0 ACP -> 4 CO2 + 4 H2O + 8 NADP + 4 ACP + Iso-C14:0 ACP in the cytosol. b-ketoacyl synthetase (Iso-C14:0) (EC 2.3.1.179, 2.3.1.41), encoded by k141_2676_1629_709.
- 12 H+ + 8 NADPH + 4 Malonyl-acyl-carrierprotein- + Iso-C7:0 ACP -> 4 CO2 + 4 H2O + 8 NADP + 4 ACP + iso-C15:0 ACP in the cytosol. b-ketoacyl synthetase (Iso-C15:0) (EC 2.3.1.179, 2.3.1.41), encoded by k141_2676_1629_709.
- 15 H+ + 10 NADPH + 5 Malonyl-acyl-carrierprotein- + Fatty Acid (n-C5:0 ACP) -> 5 CO2 + 5 H2O + 10 NADP + 5 ACP + pentadecanoyl-ACP (n-C15:0ACP) in the cytosol. b-ketoacyl synthetase (C15:0) (EC 2.3.1.179, 2.3.1.41), encoded by k141_2676_1629_709.
- 15 H+ + 10 NADPH + 5 Malonyl-acyl-carrierprotein- + Iso-C6:0 ACP -> 5 CO2 + 5 H2O + 10 NADP + 5 ACP + Iso-C16:0 ACP in the cytosol. b-ketoacyl synthetase (Iso-C16:0) (EC 2.3.1.179, 2.3.1.41), encoded by k141_2676_1629_709.
- 18 H+ + 12 NADPH + 6 Malonyl-acyl-carrierprotein- + Fatty Acid (n-C5:0 ACP) -> 6 CO2 + 6 H2O + 12 NADP + 6 ACP + heptadecanoyl-ACP (n-C17:0ACP) in the cytosol. b-ketoacyl synthetase (C17:0) (EC 2.3.1.179, 2.3.1.41), encoded by k141_2676_1629_709.
- H+ + Malonyl-acyl-carrierprotein- -> CO2 + Acetyl-ACP in the cytosol. MALONYL-ACPDECARBOX-RXN (EC 2.3.1.179, 2.3.1.41), encoded by k141_2676_1629_709.
- H+ + Malonyl-acyl-carrierprotein- + Acetyl-ACP -> CO2 + Acetoacetyl-ACP + ACP in the cytosol. Acyl-[acyl-carrier-protein]:malonyl-[acyl-carrier-protein] C-acyltransferase (decarboxylating) (EC 2.3.1.179, 2.3.1.41), encoded by k141_2676_1629_709 or k141_70508_1980_1039. KEGG R04355; MetaNetX MNXR100912.

Subsystem: (5Z)-dodecenoate biosynthesis II